One subsystem of EMBL GEMs Lacticigenium naphtae DSM 19658, a genome-scale metabolic model of Lacticigenium naphtae DSM 19658: 10 reactions and 11 genes.
The model file names no subsystems; reactions are grouped by the subsystem or pathway that their identifiers have in BiGG, VMH, KEGG or MetaCyc, so a group may be only a fragment of its pathway.

- 2-Dehydro-3-deoxy-D-gluconate 6-phosphate => Glyceraldehyde 3-phosphate + Pyruvate in the cytosol. 2-dehydro-3-deoxy-phosphogluconate aldolase (EC 4.1.2.55), encoded by WP_027108065.1 or WP_035619020.1.
- Glyceraldehyde 3-phosphate + Sedoheptulose 7-phosphate <=> D-Erythrose 4-phosphate + D-Fructose 6-phosphate in the cytosol. Transaldolase (EC 2.2.1.2), encoded by WP_027108388.1.
- D-Erythrose 4-phosphate + D-Xylulose 5-phosphate <=> D-Fructose 6-phosphate + Glyceraldehyde 3-phosphate in the cytosol. Transketolase (EC 2.2.1.1), encoded by WP_027109166.1.
- Alpha-D-Ribose 5-phosphate + D-Xylulose 5-phosphate <=> Glyceraldehyde 3-phosphate + Sedoheptulose 7-phosphate in the cytosol. Transketolase (EC 2.2.1.1), encoded by WP_027109166.1.
- D-Glucose 6-phosphate + NADP+ <=> 6-phospho-D-glucono-1,5-lactone + H+ + NADPH in the cytosol. Glucose 6-phosphate dehydrogenase (EC 1.1.1.49), encoded by WP_035619093.1.
- 6-phospho-D-glucono-1,5-lactone + H2O => 6-Phospho-D-gluconate + H+ in the cytosol. 6-phosphogluconolactonase (EC 3.1.1.31), encoded by WP_027107970.1.
- 6-Phospho-D-gluconate + NADP+ => CO2 + NADPH + D-Ribulose 5-phosphate in the cytosol. Phosphogluconate dehydrogenase (EC 1.1.1.44), encoded by WP_027107751.1 or WP_027109076.1.
- D-Ribulose 5-phosphate <=> D-Xylulose 5-phosphate in the cytosol. Ribulose 5-phosphate 3-epimerase (EC 5.1.3.1), encoded by WP_027107549.1.
- Alpha-D-Ribose 5-phosphate <=> D-Ribulose 5-phosphate in the cytosol. Ribose-5-phosphate isomerase (EC 5.3.1.6), encoded by WP_027108255.1.
- D-Glucose 6-phosphate <=> Beta D glucose 6 phosphate in the cytosol. Glucose 6 phosphate isomerase (EC 5.3.1.9), encoded by WP_027109086.1.

Genes: WP_027108065.1, WP_035619020.1, WP_035619093.1, WP_027109086.1, WP_027107751.1, WP_027109076.1, WP_027107970.1, WP_027107549.1, WP_027108255.1, WP_027108388.1, WP_027109166.1

Subsystem: Pentose phosphate pathway